Transport, extracellular in Mus musculus (part 1 of 4)
Subsystem of rFASTCORMICS_Mouse_brain (BaloniLab/iMiceBrain), a genome-scale metabolic model of Mus musculus. It holds 659 reactions and 186 genes.

1. 3,4-Dihydroxyphenylethyleneglycol transport (diffusion)
   3,4-Dihydroxyphenylethyleneglycol [cytoplasm] <-> 3,4-Dihydroxyphenylethyleneglycol [extracellular]

2. 3MLDA extracellular transport via diffusion
   3-Methylimidazoleacetic Acid [cytoplasm] <-> 3-Methylimidazoleacetic Acid [extracellular]

3. Xenobiotic transport
   4-Hydroxy Debrisoquine [extracellular] <-> 4-Hydroxy Debrisoquine [cytoplasm]

4. 4-methylpentanal transport
   4-Methylpentanal [cytoplasm] <-> 4-Methylpentanal [extracellular]

5. Xenobiotic transport
   4-Nitrophenyl Sulfate [extracellular] <-> 4-Nitrophenyl Sulfate [cytoplasm]

6. Xenobiotic transport
   4-Nitrophenolate [extracellular] <-> 4-Nitrophenolate [cytoplasm]

7. Sulfonated testosterone transport
   5Alpha-Dihydrotestosterone Sulfate [cytoplasm] <-> 5Alpha-Dihydrotestosterone Sulfate [extracellular]

8. 5-Formyltetrahydrofolate Transport via Anion Exchange
   Water [cytoplasm] + 5-Formyltetrahydrofolate [extracellular] <-> 5-Formyltetrahydrofolate [cytoplasm] + Water [extracellular]
   Genes: Slc19a1

9. ABUTt4 LPAREN 2 RPAREN r
   2 Sodium [extracellular] + 4-Aminobutanoate [extracellular] <-> 2 Sodium [cytoplasm] + 4-Aminobutanoate [cytoplasm]
   Genes: Slc6a1 or Slc6a11 or Slc6a13 or Slc6a12

10. 4 aminobutyrate reversible transport in via proton symport
   Proton [extracellular] + 4-Aminobutanoate [extracellular] <-> Proton [cytoplasm] + 4-Aminobutanoate [cytoplasm]
   Genes: Slc36a1

11. Acetyl-coa transport
   Acetyl Coenzyme A [cytoplasm] <-> Acetyl Coenzyme A [Golgi]
   Genes: Slc33a1

12. Blood group intracellular transport
   3',8'-LD1 [extracellular] <-> 3',8'-LD1 [cytoplasm]

13. ACNACNGALGBSIDEte
   Disialyl-Galactosylgloboside [cytoplasm] <-> Disialyl-Galactosylgloboside [extracellular]

14. Blood group intracellular transport
   Vi3Neuac-Nlc6Cer [extracellular] <-> Vi3Neuac-Nlc6Cer [cytoplasm]

15. Adenosine facilated transport in cytosol
   Adenosine [extracellular] <-> Adenosine [cytoplasm]
   Genes: Slc29a2 or Slc29a1

16. Adenosine transport in via proton symport
   Proton [extracellular] + Adenosine [extracellular] <-> Proton [cytoplasm] + Adenosine [cytoplasm]
   Genes: Slc28a3 or Slc29a4

17. ADPribose transport
   Adenosine-5'-Diphosphate-Ribose [extracellular] -> Adenosine-5'-Diphosphate-Ribose [cytoplasm]
   Genes: Cd38

18. L arabinoase extracellular transport
   L-Arabinose [extracellular] <-> L-Arabinose [cytoplasm]

19. Fatty acid transport via diffusion
   Arachidic Acid [extracellular] <-> Arachidic Acid [cytoplasm]

20. L-ascorbate transport via proton symport
   Sodium [extracellular] + L-Ascorbate [extracellular] <-> Sodium [cytoplasm] + L-Ascorbate [cytoplasm]
   Genes: Slc23a2 or Slc23a1

21. Biotin uptake
   Proton [extracellular] + Biotin [extracellular] <-> Proton [cytoplasm] + Biotin [cytoplasm]
   Genes: Slc16a1

22. Cys-Gly transport in via proton symport
   2 Proton [extracellular] + L-Cysteinylglycine [extracellular] -> 2 Proton [cytoplasm] + L-Cysteinylglycine [cytoplasm]
   Genes: Slc15a2

23. Choline uniport
   Choline [extracellular] <-> Choline [cytoplasm]
   Genes: Slc22a2 or Slc22a5

24. CO transporter via diffusion
   Carbon Monoxide [cytoplasm] <-> Carbon Monoxide [extracellular]

25. Chondroitin sulfate A transport, golgi to extracellular
   Chondroitin Sulfate A (GalNac4S-Glca) Proteoglycan [Golgi] -> Chondroitin Sulfate A (GalNac4S-Glca) Proteoglycan [extracellular]

26. Chondroitin sulfate B transport, golgi to extracellular
   Chondroitin Sulfate B / Dermatan Sulfate (Idoa2S-GalNac4S) Proteoglycan [Golgi] -> Chondroitin Sulfate B / Dermatan Sulfate (Idoa2S-GalNac4S) Proteoglycan [extracellular]

27. Chondroitin sulfate C transport, golgi to extracellular
   Chondroitin Sulfate C (GalNac6S-Glca) Proteoglycan [Golgi] -> Chondroitin Sulfate C (GalNac6S-Glca) Proteoglycan [extracellular]

28. Chondroitin sulfate D transport, golgi to extracellular
   Chondroitin Sulfate D (GlcNac6S-Glca2S) Proteoglycan [Golgi] -> Chondroitin Sulfate D (GlcNac6S-Glca2S) Proteoglycan [extracellular]

29. Chondroitin sulfate E transport, golgi to extracellular
   Chondroitin Sulfate E (GalNac4,6Dis-Glca) Proteoglycan [Golgi] -> Chondroitin Sulfate E (GalNac4,6Dis-Glca) Proteoglycan [extracellular]

30. Cyanide transport via diffusion (extracellular to cytosol)
   Hydrogen Cyanide [extracellular] <-> Hydrogen Cyanide [cytoplasm]

31. Cytidine facilated transport in cytosol
   Cytidine [extracellular] <-> Cytidine [cytoplasm]
   Genes: Slc29a2 or Slc29a1

32. D-alanine transport via proton symport
   Proton [extracellular] + D-Alanine [extracellular] <-> Proton [cytoplasm] + D-Alanine [cytoplasm]
   Genes: Slc36a1

33. L-alanine/glutamine reversible exchange
   D-Alanine [extracellular] + L-Glutamine [cytoplasm] <-> D-Alanine [cytoplasm] + L-Glutamine [extracellular]
   Genes: Slc7a10 and Slc3a2

34. D-alanine/glycine reversible exchange
   D-Alanine [extracellular] + Glycine [cytoplasm] <-> D-Alanine [cytoplasm] + Glycine [extracellular]
   Genes: Slc7a10 and Slc3a2

35. L-alanine/glycine reversible exchange
   L-Alanine [extracellular] + Glycine [cytoplasm] <-> L-Alanine [cytoplasm] + Glycine [extracellular]
   Genes: Slc7a10 and Slc3a2

36. L-alanine/glutamine reversible exchange
   L-Alanine [extracellular] + L-Glutamine [cytoplasm] <-> L-Alanine [cytoplasm] + L-Glutamine [extracellular]
   Genes: Slc3a2 and Slc7a10

37. Alanine transport (Na, H coupled)
   Proton [cytoplasm] + 2 Sodium [extracellular] + L-Alanine [extracellular] <-> Proton [extracellular] + 2 Sodium [cytoplasm] + L-Alanine [cytoplasm]
   Genes: Slc38a5 or Slc38a3

38. Amino Acid-Polyamine-Organocation (APC) TCDB:2.A.3.8.1
   L-Alanine [extracellular] + L-Serine [cytoplasm] <-> L-Alanine [cytoplasm] + L-Serine [extracellular]
   Genes: Slc7a5

39. Amino Acid-Polyamine-Organocation (APC) TCDB:2.A.3.8.1
   L-Alanine [extracellular] + L-Methionine [cytoplasm] <-> L-Alanine [cytoplasm] + L-Methionine [extracellular]
   Genes: Slc7a5

40. Amino Acid-Polyamine-Organocation (APC) TCDB:2.A.3.8.1
   L-Alanine [extracellular] + L-Tryptophan [cytoplasm] <-> L-Alanine [cytoplasm] + L-Tryptophan [extracellular]
   Genes: Slc7a5

41. Amino Acid-Polyamine-Organocation (APC) TCDB:2.A.3.8.1
   L-Alanine [extracellular] + L-Phenylalanine [cytoplasm] <-> L-Alanine [cytoplasm] + L-Phenylalanine [extracellular]
   Genes: Slc7a5

42. Amino Acid-Polyamine-Organocation (APC) TCDB:2.A.3.8.1
   L-Alanine [extracellular] + L-Tyrosine [cytoplasm] <-> L-Alanine [cytoplasm] + L-Tyrosine [extracellular]
   Genes: Slc7a5

43. Amino Acid-Polyamine-Organocation (APC) TCDB:2.A.3.8.1
   L-Alanine [extracellular] + L-Cysteine [cytoplasm] <-> L-Alanine [cytoplasm] + L-Cysteine [extracellular]
   Genes: Slc7a5

44. Amino Acid-Polyamine-Organocation (APC) TCDB:2.A.3.8.1
   L-Alanine [extracellular] + L-Leucine [cytoplasm] <-> L-Alanine [cytoplasm] + L-Leucine [extracellular]
   Genes: Slc7a5

45. Amino Acid-Polyamine-Organocation (APC) TCDB:2.A.3.8.1
   L-Alanine [extracellular] + L-Proline [cytoplasm] <-> L-Alanine [cytoplasm] + L-Proline [extracellular]
   Genes: Slc7a5

46. Amino Acid-Polyamine-Organocation (APC) TCDB:2.A.3.8.1
   L-Alanine [extracellular] + L-Asparagine [cytoplasm] <-> L-Alanine [cytoplasm] + L-Asparagine [extracellular]
   Genes: Slc7a5

47. Amino Acid-Polyamine-Organocation (APC) TCDB:2.A.3.8.1
   L-Alanine [extracellular] + L-Valine [cytoplasm] <-> L-Alanine [cytoplasm] + L-Valine [extracellular]
   Genes: Slc7a5

48. Amino Acid-Polyamine-Organocation (APC) TCDB:2.A.3.8.1
   L-Alanine [extracellular] + L-Threonine [cytoplasm] <-> L-Alanine [cytoplasm] + L-Threonine [extracellular]
   Genes: Slc7a5

49. Amino Acid-Polyamine-Organocation (APC) TCDB:2.A.3.8.1
   L-Alanine [extracellular] + L-Homoserine [cytoplasm] <-> L-Alanine [cytoplasm] + L-Homoserine [extracellular]
   Genes: Slc7a5

50. Amino Acid-Polyamine-Organocation (APC) TCDB:2.A.3.8.1
   L-Alanine [extracellular] + L-Isoleucine [cytoplasm] <-> L-Alanine [cytoplasm] + L-Isoleucine [extracellular]
   Genes: Slc7a5

51. Y+LAT2 Utilized transport
   Sodium [extracellular] + L-Alanine [cytoplasm] + Glycine [extracellular] -> Sodium [cytoplasm] + L-Alanine [extracellular] + Glycine [cytoplasm]
   Genes: Slc7a6

52. Exit of hydroxy-proline across the basolateral surface of enterocytes
   Sodium [extracellular] + L-Alanine [extracellular] + Trans-4-Hydroxy-L-Proline [cytoplasm] -> Sodium [cytoplasm] + L-Alanine [cytoplasm] + Trans-4-Hydroxy-L-Proline [extracellular]
   Genes: Slc1a4

53. Transport of trans-4-hydroxy-L-proline
   Trans-4-Hydroxy-L-Proline [extracellular] <-> Trans-4-Hydroxy-L-Proline [mitochondrion]

54. Y+LAT2 Utilized transport
   Sodium [extracellular] + L-Alanine [cytoplasm] + L-Methionine [extracellular] -> Sodium [cytoplasm] + L-Alanine [extracellular] + L-Methionine [cytoplasm]
   Genes: Slc7a6

55. Transport of Alanine via Pat4
   L-Alanine [extracellular] <-> L-Alanine [cytoplasm]
   Genes: Slc36a4

56. Y+LAT2 Utilized transport
   Sodium [extracellular] + L-Alanine [cytoplasm] + L-Tryptophan [extracellular] -> Sodium [cytoplasm] + L-Alanine [extracellular] + L-Tryptophan [cytoplasm]
   Genes: Slc7a6

57. L alanine reversible transport via proton symport
   Proton [extracellular] + L-Alanine [extracellular] <-> Proton [cytoplasm] + L-Alanine [cytoplasm]
   Genes: Slc36a2 or Slc36a1

58. Y+LAT2 Utilized transport
   Sodium [extracellular] + L-Alanine [cytoplasm] + L-Phenylalanine [extracellular] -> Sodium [cytoplasm] + L-Alanine [extracellular] + L-Phenylalanine [cytoplasm]
   Genes: Slc7a6

59. L-phenylalanine transport via diffusion (extracellular to cytosol)
   L-Phenylalanine [extracellular] <-> L-Phenylalanine [cytoplasm]
   Genes: Slc16a10 or Slc43a2 or Slc43a1

60. Amino Acid-Polyamine-Organocation (APC) TCDB:2.A.3.8.1
   Glycine [extracellular] + L-Phenylalanine [cytoplasm] <-> Glycine [cytoplasm] + L-Phenylalanine [extracellular]
   Genes: Slc7a5

61. L-cysteine/glycine exchanger
   L-Cysteine [cytoplasm] + Glycine [extracellular] <-> L-Cysteine [extracellular] + Glycine [cytoplasm]
   Genes: (Slc3a2 and Slc7a8) or (Slc7a10 and Slc3a2)

62. L-cysteine/L-glutamine reversible exchanger
   L-Cysteine [extracellular] + L-Glutamine [cytoplasm] <-> L-Cysteine [cytoplasm] + L-Glutamine [extracellular]
   Genes: (Slc3a2 and Slc7a10) or (Slc7a5 and Slc3a2)

63. L-cysteine transport via diffusion (extracellular to cytosol)
   L-Cysteine [extracellular] <-> L-Cysteine [cytoplasm]
   Genes: Slc43a2

64. Amino Acid-Polyamine-Organocation (APC) TCDB:2.A.3.8.1
   L-Cysteine [cytoplasm] + L-Serine [extracellular] <-> L-Cysteine [extracellular] + L-Serine [cytoplasm]
   Genes: Slc7a5

65. Amino Acid-Polyamine-Organocation (APC) TCDB:2.A.3.8.1
   L-Cysteine [cytoplasm] + L-Methionine [extracellular] <-> L-Cysteine [extracellular] + L-Methionine [cytoplasm]
   Genes: Slc7a5

66. Amino Acid-Polyamine-Organocation (APC) TCDB:2.A.3.8.1
   L-Cysteine [cytoplasm] + L-Tryptophan [extracellular] <-> L-Cysteine [extracellular] + L-Tryptophan [cytoplasm]
   Genes: Slc7a5

67. Transport of L-Cysteine into the cell and efflux of L-Phenylalanine out of the cell by LAT2 on the basolateral surfaces of kidney and intestine and Amino Acid-Polyamine-Organocation (APC) TCDB:2.A.3.8.1
   L-Cysteine [extracellular] + L-Phenylalanine [cytoplasm] <-> L-Cysteine [cytoplasm] + L-Phenylalanine [extracellular]
   Genes: Slc7a8

68. Amino Acid-Polyamine-Organocation (APC) TCDB:2.A.3.8.1
   L-Cysteine [cytoplasm] + L-Tyrosine [extracellular] <-> L-Cysteine [extracellular] + L-Tyrosine [cytoplasm]
   Genes: Slc7a5

69. Amino Acid-Polyamine-Organocation (APC) TCDB:2.A.3.8.1
   L-Cysteine [extracellular] + L-Leucine [cytoplasm] <-> L-Cysteine [cytoplasm] + L-Leucine [extracellular]
   Genes: Slc7a5

70. Amino Acid-Polyamine-Organocation (APC) TCDB:2.A.3.8.1
   L-Cysteine [extracellular] + L-Proline [cytoplasm] <-> L-Cysteine [cytoplasm] + L-Proline [extracellular]
   Genes: Slc7a5

71. Amino Acid-Polyamine-Organocation (APC) TCDB:2.A.3.8.1
   L-Asparagine [cytoplasm] + L-Cysteine [extracellular] <-> L-Asparagine [extracellular] + L-Cysteine [cytoplasm]
   Genes: Slc7a5

72. Asparagine transport (Na, H coupled)
   Proton [cytoplasm] + 2 Sodium [extracellular] + L-Asparagine [extracellular] <-> Proton [extracellular] + 2 Sodium [cytoplasm] + L-Asparagine [cytoplasm]
   Genes: Slc38a5 or Slc38a3

73. Amino Acid-Polyamine-Organocation (APC) TCDB:2.A.3.8.1
   L-Asparagine [cytoplasm] + Glycine [extracellular] <-> L-Asparagine [extracellular] + Glycine [cytoplasm]
   Genes: Slc7a5

74. Amino Acid-Polyamine-Organocation (APC) TCDB:2.A.3.8.1
   L-Asparagine [cytoplasm] + L-Glutamine [extracellular] <-> L-Asparagine [extracellular] + L-Glutamine [cytoplasm]
   Genes: Slc7a5

75. Amino Acid-Polyamine-Organocation (APC) TCDB:2.A.3.8.1
   L-Asparagine [cytoplasm] + L-Serine [extracellular] <-> L-Asparagine [extracellular] + L-Serine [cytoplasm]
   Genes: Slc7a5

76. Amino Acid-Polyamine-Organocation (APC) TCDB:2.A.3.8.1
   L-Asparagine [cytoplasm] + L-Methionine [extracellular] <-> L-Asparagine [extracellular] + L-Methionine [cytoplasm]
   Genes: Slc7a5

77. Amino Acid-Polyamine-Organocation (APC) TCDB:2.A.3.8.1
   L-Asparagine [cytoplasm] + L-Tryptophan [extracellular] <-> L-Asparagine [extracellular] + L-Tryptophan [cytoplasm]
   Genes: Slc7a5

78. Transport of L-Asparagine into the cell and efflux of L-Phenylalanine out of the cell by LAT2 on the basolateral surfaces of kidney and intestine and Amino Acid-Polyamine-Organocation (APC) TCDB:2.A.3.8.1
   L-Asparagine [extracellular] + L-Phenylalanine [cytoplasm] <-> L-Asparagine [cytoplasm] + L-Phenylalanine [extracellular]
   Genes: Slc7a8

79. Amino Acid-Polyamine-Organocation (APC) TCDB:2.A.3.8.1
   L-Asparagine [cytoplasm] + L-Tyrosine [extracellular] <-> L-Asparagine [extracellular] + L-Tyrosine [cytoplasm]
   Genes: Slc7a5

80. Amino Acid-Polyamine-Organocation (APC) TCDB:2.A.3.8.1
   L-Asparagine [cytoplasm] + L-Leucine [extracellular] <-> L-Asparagine [extracellular] + L-Leucine [cytoplasm]
   Genes: Slc7a5

81. Amino Acid-Polyamine-Organocation (APC) TCDB:2.A.3.8.1
   L-Asparagine [cytoplasm] + L-Proline [extracellular] <-> L-Asparagine [extracellular] + L-Proline [cytoplasm]
   Genes: Slc7a5

82. Amino Acid-Polyamine-Organocation (APC) TCDB:2.A.3.8.1
   L-Asparagine [extracellular] + L-Valine [cytoplasm] <-> L-Asparagine [cytoplasm] + L-Valine [extracellular]
   Genes: Slc7a5

83. Amino Acid-Polyamine-Organocation (APC) TCDB:2.A.3.8.1
   L-Asparagine [extracellular] + L-Threonine [cytoplasm] <-> L-Asparagine [cytoplasm] + L-Threonine [extracellular]
   Genes: Slc7a5

84. Amino Acid-Polyamine-Organocation (APC) TCDB:2.A.3.8.1
   L-Asparagine [extracellular] + L-Homoserine [cytoplasm] <-> L-Asparagine [cytoplasm] + L-Homoserine [extracellular]
   Genes: Slc7a5

85. Amino Acid-Polyamine-Organocation (APC) TCDB:2.A.3.8.1
   L-Asparagine [extracellular] + L-Isoleucine [cytoplasm] <-> L-Asparagine [cytoplasm] + L-Isoleucine [extracellular]
   Genes: Slc7a5

86. Y+LAT2 Utilized transport
   Sodium [extracellular] + L-Asparagine [cytoplasm] + L-Homoserine [extracellular] -> Sodium [cytoplasm] + L-Asparagine [extracellular] + L-Homoserine [cytoplasm]
   Genes: Slc7a6

87. Y+LAT2 Utilized transport
   Sodium [extracellular] + L-Asparagine [extracellular] + Glycine [cytoplasm] -> Sodium [cytoplasm] + L-Asparagine [cytoplasm] + Glycine [extracellular]
   Genes: Slc7a6

88. Y+LAT2 Utilized transport
   Sodium [extracellular] + L-Asparagine [cytoplasm] + L-Isoleucine [extracellular] -> Sodium [cytoplasm] + L-Asparagine [extracellular] + L-Isoleucine [cytoplasm]
   Genes: Slc7a6

89. Y+LAT2 Utilized transport
   Sodium [extracellular] + L-Asparagine [extracellular] + L-Methionine [cytoplasm] -> Sodium [cytoplasm] + L-Asparagine [cytoplasm] + L-Methionine [extracellular]
   Genes: Slc7a6

90. L-methionine transport via diffusion (extracellular to cytosol)
   L-Methionine [extracellular] <-> L-Methionine [cytoplasm]
   Genes: Slc43a1 or Slc43a2

91. Amino Acid-Polyamine-Organocation (APC) TCDB:2.A.3.8.1
   Glycine [extracellular] + L-Methionine [cytoplasm] <-> Glycine [cytoplasm] + L-Methionine [extracellular]
   Genes: Slc7a5

92. GLYt7 LPAREN 211 RPAREN r
   2 Sodium [extracellular] + Glycine [extracellular] + Chloride [extracellular] <-> 2 Sodium [cytoplasm] + Glycine [cytoplasm] + Chloride [cytoplasm]
   Genes: Slc6a9

93. Bicarbonate transport (Cl-/HCO3- exchange)
   Bicarbonate [extracellular] + Chloride [cytoplasm] <-> Bicarbonate [cytoplasm] + Chloride [extracellular]
   Genes: Slc4a2 or Slc4a9 or Slc4a1 or Slc4a3

94. K+-Cl- cotransporter (NH4+)
   Ammonium [extracellular] + Chloride [extracellular] <-> Ammonium [cytoplasm] + Chloride [cytoplasm]
   Genes: Slc12a4 or Slc12a7 or Slc12a6

95. K+-Cl- cotransport
   Potassium [extracellular] + Chloride [extracellular] <-> Potassium [cytoplasm] + Chloride [cytoplasm]
   Genes: Slc12a7 or Slc12a5 or Slc12a6 or Slc12a4

96. Bicarbonate transport (HCl/NaHCO3 exchange)
   Proton [cytoplasm] + Bicarbonate [extracellular] + Sodium [extracellular] + Chloride [cytoplasm] <-> Proton [extracellular] + Bicarbonate [cytoplasm] + Sodium [cytoplasm] + Chloride [extracellular]
   Genes: Slc4a8 or Slc4a10

97. Na+-K+-Cl- cotransport (NH4+)
   Sodium [extracellular] + Ammonium [extracellular] + 2 Chloride [extracellular] <-> Ammonium [cytoplasm] + Sodium [cytoplasm] + 2 Chloride [cytoplasm]
   Genes: Slc12a1 or Slc12a2

98. Na+-K+-Cl- cotransport
   Sodium [extracellular] + Potassium [extracellular] + 2 Chloride [extracellular] <-> Sodium [cytoplasm] + Potassium [cytoplasm] + 2 Chloride [cytoplasm]
   Genes: Slc12a1 or Slc12a2

99. Transport of 3-Ureidopropionate
   2 Sodium [extracellular] + Chloride [extracellular] + N-Carbamoyl-Beta-Alaninate [extracellular] <-> 2 Sodium [cytoplasm] + Chloride [cytoplasm] + N-Carbamoyl-Beta-Alaninate [cytoplasm]

100. D-aspartate transport via Na, H symport and K antiport
   Proton [extracellular] + 3 Sodium [extracellular] + D-Aspartate [extracellular] + Potassium [cytoplasm] -> Proton [cytoplasm] + 3 Sodium [cytoplasm] + D-Aspartate [cytoplasm] + Potassium [extracellular]
   Genes: Slc1a6 or Slc1a1 or Slc1a3 or Slc1a2 or Slc1a7

101. Na+/Ca2+-K+ exchange
   4 Sodium [cytoplasm] + Potassium [extracellular] + Calcium [extracellular] <-> 4 Sodium [extracellular] + Potassium [cytoplasm] + Calcium [cytoplasm]
   Genes: Slc24a4 or Slc24a3 or Slc24a1 or Slc24a2

102. Ca ATPase
   Water [cytoplasm] + Adenosine Triphosphate [cytoplasm] + Calcium [cytoplasm] -> Adenosine Diphosphate [cytoplasm] + Orthophosphate [cytoplasm] + Proton [extracellular] + Calcium [extracellular]
   Genes: Atp2b3 or Atp2b2 or Atp2b1 or Atp2b4

103. Calcium / sodium antiporter (1:3), reversible
   3 Sodium [extracellular] + Calcium [cytoplasm] <-> 3 Sodium [cytoplasm] + Calcium [extracellular]
   Genes: Slc8a3 or Slc8a1 or Slc8a2

104. Na+/Ca2+-NH4+ exchange
   4 Sodium [cytoplasm] + Ammonium [extracellular] + Calcium [extracellular] <-> Ammonium [cytoplasm] + 4 Sodium [extracellular] + Calcium [cytoplasm]
   Genes: Slc24a1 or Slc24a2

105. Potassium transport via uniport (facilitated diffusion)
   Potassium [cytoplasm] -> Potassium [extracellular]
   Genes: (Kcnj8 and Abcc8) or (Kcnj8 and Abcc9) or (Kcnj11 and Abcc8) or (Kcnj11 and Abcc9)

106. Neurotransmitter:Sodium Symporter (Nss) Tcdb:2.A.22.3.3
   Sodium [extracellular] + Chloride [extracellular] + Taurine [extracellular] -> Sodium [cytoplasm] + Chloride [cytoplasm] + Taurine [cytoplasm]
   Genes: Slc6a6

107. TAURt4 LPAREN 2 RPAREN r
   2 Sodium [extracellular] + Taurine [extracellular] <-> 2 Sodium [cytoplasm] + Taurine [cytoplasm]
   Genes: Slc6a6

108. Bicarbonate transport (Na/HCO3 1:2 cotransport)
   2 Bicarbonate [extracellular] + Sodium [extracellular] <-> 2 Bicarbonate [cytoplasm] + Sodium [cytoplasm]
   Genes: Slc4a5 or Slc4a4

109. Bilirubin beta-diglucuronide transport via bicarbonate countertransport
   Bicarbonate [cytoplasm] + Bis(Beta-Glucosyluronate)Bilirubin [extracellular] <-> Bicarbonate [extracellular] + Bis(Beta-Glucosyluronate)Bilirubin [cytoplasm]
   Genes: Slco2b1

110. Resistance-Nodulation-Cell Division (RND) TCDB:2.A.60.1.5
   Bicarbonate [cytoplasm] + Bis(Beta-Glucosyluronate)Bilirubin [extracellular] + Reduced Glutathione [cytoplasm] <-> Bicarbonate [extracellular] + Bis(Beta-Glucosyluronate)Bilirubin [cytoplasm] + Reduced Glutathione [extracellular]
   Genes: Slco2b1

111. Resistance-Nodulation-Cell Division (RND) TCDB:2.A.60.1.5
   Bicarbonate [cytoplasm] + Reduced Glutathione [cytoplasm] + Leukotriene C4 [extracellular] <-> Bicarbonate [extracellular] + Reduced Glutathione [extracellular] + Leukotriene C4 [cytoplasm]
   Genes: Slco2b1

112. Resistance-Nodulation-Cell Division (RND) TCDB:2.A.60.1.5
   Bicarbonate [cytoplasm] + Mono(Glucosyluronic Acid)Bilirubin [extracellular] + Reduced Glutathione [cytoplasm] <-> Bicarbonate [extracellular] + Mono(Glucosyluronic Acid)Bilirubin [cytoplasm] + Reduced Glutathione [extracellular]
   Genes: Slco2b1

113. Bilirubin monoglucuronide transport via bicarbonate countertransport
   Bicarbonate [cytoplasm] + Mono(Glucosyluronic Acid)Bilirubin [extracellular] <-> Bicarbonate [extracellular] + Mono(Glucosyluronic Acid)Bilirubin [cytoplasm]
   Genes: Slco2b1 or Slco1b2

114. Bilirubin transport via bicarbonate countertransport
   Bicarbonate [cytoplasm] + Bilirubin [extracellular] <-> Bicarbonate [extracellular] + Bilirubin [cytoplasm]
   Genes: Slco2b1

115. Cholate transport via bicarbonate countertransport
   Bicarbonate [cytoplasm] + Cholate [extracellular] <-> Bicarbonate [extracellular] + Cholate [cytoplasm]
   Genes: Slco1a5 or Slco2b1

116. Estrone 3-sulfate transport via bicarbonate countertransport
   Bicarbonate [cytoplasm] + Estrone 3-Sulfate [extracellular] <-> Bicarbonate [extracellular] + Estrone 3-Sulfate [cytoplasm]
   Genes: Slco2b1 or Slco1c1 or Slco1a5 or Slco3a1 or Slco4a1 or Slco1b2

117. Leukotriene C4 transport via bicarbonate countertransport
   Bicarbonate [cytoplasm] + Leukotriene C4 [extracellular] <-> Bicarbonate [extracellular] + Leukotriene C4 [cytoplasm]
   Genes: Slco2b1 or Slco1b2

118. Prostaglandin transport via bicarbonate countertransport
   Bicarbonate [cytoplasm] + Prostaglandin E2 [extracellular] <-> Bicarbonate [extracellular] + Prostaglandin E2 [cytoplasm]
   Genes: Slco4a1 or Slco2a1 or Slco3a1 or Slco1a5

119. T4 transport via bicarbonate countertransport
   Bicarbonate [cytoplasm] + L-Thyroxine [extracellular] <-> Bicarbonate [extracellular] + L-Thyroxine [cytoplasm]
   Genes: Slco1c1 or Slco1a5 or Slco4a1 or Slco2b1

120. T3 transport via bicarbonate countertransport
   Bicarbonate [cytoplasm] + 3,3,5-Triiodo-L-Thyronine [extracellular] <-> Bicarbonate [extracellular] + 3,3,5-Triiodo-L-Thyronine [cytoplasm]
   Genes: Slco1b2 or Slco4a1 or Slco2b1 or Slco1a5 or Slco1c1

121. Resistance-Nodulation-Cell Division (RND) TCDB:2.A.60.1.2
   Bicarbonate [cytoplasm] + Reduced Glutathione [cytoplasm] + W-Hydroxyl Arachidonic Acid [extracellular] <-> Bicarbonate [extracellular] + Reduced Glutathione [extracellular] + W-Hydroxyl Arachidonic Acid [cytoplasm]
   Genes: Slco2a1

122. Resistance-Nodulation-Cell Division (RND) TCDB:2.A.60.1.14
   Bicarbonate [extracellular] + Acetylcholine [cytoplasm] + S-Glutathionyl-Ethacrynic-Acid [extracellular] -> Bicarbonate [cytoplasm] + Acetylcholine [extracellular] + S-Glutathionyl-Ethacrynic-Acid [cytoplasm]
   Genes: Slco1a5

123. Resistance-Nodulation-Cell Division (RND) TCDB:2.A.60.1.5
   Bicarbonate [cytoplasm] + Leukotriene A4 [extracellular] + S-Glutathionyl-Ethacrynic-Acid [cytoplasm] -> Bicarbonate [extracellular] + Leukotriene A4 [cytoplasm] + S-Glutathionyl-Ethacrynic-Acid [extracellular]
   Genes: Slco2b1

124. Resistance-Nodulation-Cell Division (RND) TCDB:2.A.60.1.14
   Bicarbonate [extracellular] + Dopamine [cytoplasm] + 1-(S-Glutathionyl)-2,4-Dinitrobenzene [extracellular] -> Bicarbonate [cytoplasm] + Dopamine [extracellular] + 1-(S-Glutathionyl)-2,4-Dinitrobenzene [cytoplasm]
   Genes: Slco1a5

125. Resistance-Nodulation-Cell Division (RND) TCDB:2.A.60.1.5
   Bicarbonate [cytoplasm] + Arachidonate [extracellular] + 1-(S-Glutathionyl)-2,4-Dinitrobenzene [cytoplasm] -> Bicarbonate [extracellular] + Arachidonate [cytoplasm] + 1-(S-Glutathionyl)-2,4-Dinitrobenzene [extracellular]
   Genes: Slco2b1

126. Bicarbonate transport (Na/HCO3 cotransport)
   Bicarbonate [extracellular] + Sodium [extracellular] <-> Bicarbonate [cytoplasm] + Sodium [cytoplasm]
   Genes: Slc4a7

127. Sulfate transport via bicarbonate countertransport
   2 Bicarbonate [cytoplasm] + Sulfate [extracellular] -> 2 Bicarbonate [extracellular] + Sulfate [cytoplasm]
   Genes: Slc26a7 or Slc26a9 or Slc26a2 or Slc26a8 or Slc26a11 or Slc26a1 or Slc26a3

128. Bicarbonate transport (Na/HCO3 1:3 cotransport)
   3 Bicarbonate [extracellular] + Sodium [extracellular] <-> 3 Bicarbonate [cytoplasm] + Sodium [cytoplasm]
   Genes: Slc4a5 or Slc4a4

129. Resistance-Nodulation-Cell Division (RND) TCDB:2.A.60.1.5
   Bicarbonate [cytoplasm] + Leukotriene C4 [extracellular] + 1-(S-Glutathionyl)-2,4-Dinitrobenzene [cytoplasm] -> Bicarbonate [extracellular] + Leukotriene C4 [cytoplasm] + 1-(S-Glutathionyl)-2,4-Dinitrobenzene [extracellular]
   Genes: Slco2b1

130. Folate Transport by OATP
   Bicarbonate [cytoplasm] + Folate [extracellular] <-> Bicarbonate [extracellular] + Folate [cytoplasm]
   Genes: Slco2b1 or Slco1a5

131. Folate Transport via Anion Antiport
   Water [cytoplasm] + Folate [extracellular] <-> Water [extracellular] + Folate [cytoplasm]
   Genes: Slc19a1

132. Folate Transport by Oats
   Folate [extracellular] + Sulfate [cytoplasm] <-> Folate [cytoplasm] + Sulfate [extracellular]
   Genes: Slc22a7 or Slc22a8

133. Sulfate transport via oxalate countertransport (2:1)
   Oxalate [cytoplasm] + 2 Sulfate [extracellular] -> Oxalate [extracellular] + 2 Sulfate [cytoplasm]
   Genes: Slc26a6

134. Sulfate transport via sodium symport
   2 Sodium [extracellular] + Sulfate [extracellular] <-> 2 Sodium [cytoplasm] + Sulfate [cytoplasm]
   Genes: Slc13a4

135. Transport of 5-Hydroxyindoleacetate
   Sulfate [cytoplasm] + 5-Hydroxyindoleacetate [extracellular] <-> 5-Hydroxyindoleacetate [cytoplasm] + Sulfate [extracellular]
   Genes: Slc4a1

136. Resistance-Nodulation-Cell Division (RND) TCDB:2.A.60.1.5
   Bicarbonate [cytoplasm] + Estrone 3-Sulfate [extracellular] + 1-(S-Glutathionyl)-2,4-Dinitrobenzene [cytoplasm] -> Bicarbonate [extracellular] + Estrone 3-Sulfate [cytoplasm] + 1-(S-Glutathionyl)-2,4-Dinitrobenzene [extracellular]
   Genes: Slco2b1

137. Resistance-Nodulation-Cell Division (RND) TCDB:2.A.60.1.5
   Bicarbonate [cytoplasm] + Leukotriene A4 [extracellular] + 1-(S-Glutathionyl)-2,4-Dinitrobenzene [cytoplasm] -> Bicarbonate [extracellular] + Leukotriene A4 [cytoplasm] + 1-(S-Glutathionyl)-2,4-Dinitrobenzene [extracellular]
   Genes: Slco2b1

138. Resistance-Nodulation-Cell Division (RND) TCDB:2.A.60.1.5
   Bicarbonate [cytoplasm] + 1-(S-Glutathionyl)-2,4-Dinitrobenzene [cytoplasm] + Prostaglandin-A2 [extracellular] -> Bicarbonate [extracellular] + 1-(S-Glutathionyl)-2,4-Dinitrobenzene [extracellular] + Prostaglandin-A2 [cytoplasm]
   Genes: Slco2b1

139. Resistance-Nodulation-Cell Division (RND) TCDB:2.A.60.1.5
   Bicarbonate [cytoplasm] + 1-(S-Glutathionyl)-2,4-Dinitrobenzene [cytoplasm] + Prostaglandin-E3 [extracellular] -> Bicarbonate [extracellular] + 1-(S-Glutathionyl)-2,4-Dinitrobenzene [extracellular] + Prostaglandin-E3 [cytoplasm]
   Genes: Slco2b1

140. Organic anion transporter 5 Utilized transport
   Prostaglandin-E3 [extracellular] <-> Prostaglandin-E3 [cytoplasm]
   Genes: Slc22a27 or Slc22a19 or Slc22a26 or Slc22a29 or Slc22a30 or Slc22a28

141. Resistance-Nodulation-Cell Division (RND) TCDB:2.A.60.1.5
   Bicarbonate [cytoplasm] + S-Glutathionyl-Ethacrynic-Acid [cytoplasm] + Prostaglandin-E3 [extracellular] -> Bicarbonate [extracellular] + S-Glutathionyl-Ethacrynic-Acid [extracellular] + Prostaglandin-E3 [cytoplasm]
   Genes: Slco2b1

142. Dopamine uniport
   Dopamine [extracellular] <-> Dopamine [cytoplasm]
   Genes: Slc22a3 or Slc22a2 or Slc22a5

143. Dopa Transport by Ent4
   Proton [extracellular] + Dopamine [extracellular] <-> Proton [cytoplasm] + Dopamine [cytoplasm]
   Genes: Slc29a4

144. T3 transport via facilitated diffusion
   3,3,5-Triiodo-L-Thyronine [extracellular] <-> 3,3,5-Triiodo-L-Thyronine [cytoplasm]
   Genes: Slc16a2

145. T4 transport via facilitated diffusion
   L-Thyroxine [extracellular] <-> L-Thyroxine [cytoplasm]
   Genes: Slc16a2

146. D-Serine/Glycine reversible exchange
   Glycine [cytoplasm] + D-Serine [extracellular] <-> Glycine [extracellular] + D-Serine [cytoplasm]
   Genes: Slc7a10 and Slc3a2

147. L-Serine/Glycine reversible exchange
   Glycine [cytoplasm] + L-Serine [extracellular] <-> Glycine [extracellular] + L-Serine [cytoplasm]
   Genes: Slc7a10 and Slc3a2

148. L-threonine/glycine reversible exchange
   Glycine [cytoplasm] + L-Threonine [extracellular] <-> Glycine [extracellular] + L-Threonine [cytoplasm]
   Genes: Slc7a10 and Slc3a2

149. Amino Acid-Polyamine-Organocation (APC) TCDB:2.A.3.8.1
   L-Glutamine [cytoplasm] + Glycine [extracellular] <-> L-Glutamine [extracellular] + Glycine [cytoplasm]
   Genes: Slc7a5

150. Glutamine transport (Na, H coupled)
   Proton [cytoplasm] + 2 Sodium [extracellular] + L-Glutamine [extracellular] <-> Proton [extracellular] + 2 Sodium [cytoplasm] + L-Glutamine [cytoplasm]
   Genes: Slc38a5 or Slc38a3

151. D-Serine/Glutamine reversible exchange
   L-Glutamine [cytoplasm] + D-Serine [extracellular] <-> L-Glutamine [extracellular] + D-Serine [cytoplasm]
   Genes: Slc7a10 and Slc3a2

152. L-Serine/Glutamine reversible exchange
   L-Glutamine [cytoplasm] + L-Serine [extracellular] <-> L-Glutamine [extracellular] + L-Serine [cytoplasm]
   Genes: Slc7a10 and Slc3a2

153. L-threonine/glycine reversible exchange
   L-Glutamine [cytoplasm] + L-Threonine [extracellular] <-> L-Glutamine [extracellular] + L-Threonine [cytoplasm]
   Genes: Slc7a10 and Slc3a2

154. Amino Acid-Polyamine-Organocation (APC) TCDB:2.A.3.8.1
   L-Glutamine [extracellular] + L-Methionine [cytoplasm] <-> L-Glutamine [cytoplasm] + L-Methionine [extracellular]
   Genes: Slc7a5

155. Amino Acid-Polyamine-Organocation (APC) TCDB:2.A.3.8.1
   L-Glutamine [extracellular] + L-Tryptophan [cytoplasm] <-> L-Glutamine [cytoplasm] + L-Tryptophan [extracellular]
   Genes: Slc7a5

156. Amino Acid-Polyamine-Organocation (APC) TCDB:2.A.3.8.1
   L-Glutamine [extracellular] + L-Phenylalanine [cytoplasm] <-> L-Glutamine [cytoplasm] + L-Phenylalanine [extracellular]
   Genes: Slc7a5

157. Amino Acid-Polyamine-Organocation (APC) TCDB:2.A.3.8.1
   L-Glutamine [extracellular] + L-Tyrosine [cytoplasm] <-> L-Glutamine [cytoplasm] + L-Tyrosine [extracellular]
   Genes: Slc7a5

158. Amino Acid-Polyamine-Organocation (APC) TCDB:2.A.3.8.1
   L-Glutamine [extracellular] + L-Leucine [cytoplasm] <-> L-Glutamine [cytoplasm] + L-Leucine [extracellular]
   Genes: Slc7a5

159. Amino Acid-Polyamine-Organocation (APC) TCDB:2.A.3.8.1
   L-Glutamine [extracellular] + L-Proline [cytoplasm] <-> L-Glutamine [cytoplasm] + L-Proline [extracellular]
   Genes: Slc7a5

160. Amino Acid-Polyamine-Organocation (APC) TCDB:2.A.3.8.1
   L-Glutamine [extracellular] + L-Valine [cytoplasm] <-> L-Glutamine [cytoplasm] + L-Valine [extracellular]
   Genes: Slc7a5

161. Amino Acid-Polyamine-Organocation (APC) TCDB:2.A.3.8.1
   L-Glutamine [extracellular] + L-Homoserine [cytoplasm] <-> L-Glutamine [cytoplasm] + L-Homoserine [extracellular]
   Genes: Slc7a5

162. Amino Acid-Polyamine-Organocation (APC) TCDB:2.A.3.8.1
   L-Glutamine [extracellular] + L-Isoleucine [cytoplasm] <-> L-Glutamine [cytoplasm] + L-Isoleucine [extracellular]
   Genes: Slc7a5

163. Y+LAT2 Utilized transport
   Sodium [extracellular] + L-Glutamine [cytoplasm] + L-Tyrosine [extracellular] -> Sodium [cytoplasm] + L-Glutamine [extracellular] + L-Tyrosine [cytoplasm]
   Genes: Slc7a6

164. Amino Acid-Polyamine-Organocation (APC) TCDB:2.A.3.8.1
   Glycine [extracellular] + L-Tyrosine [cytoplasm] <-> Glycine [cytoplasm] + L-Tyrosine [extracellular]
   Genes: Slc7a5

165. Amino Acid-Polyamine-Organocation (APC) TCDB:2.A.3.8.1
   Glycine [extracellular] + L-Tryptophan [cytoplasm] <-> Glycine [cytoplasm] + L-Tryptophan [extracellular]
   Genes: Slc7a5

166. Amino Acid-Polyamine-Organocation (APC) TCDB:2.A.3.8.1
   Glycine [extracellular] + L-Leucine [cytoplasm] <-> Glycine [cytoplasm] + L-Leucine [extracellular]
   Genes: Slc7a5

167. Amino Acid-Polyamine-Organocation (APC) TCDB:2.A.3.8.1
   Glycine [extracellular] + L-Proline [cytoplasm] <-> Glycine [cytoplasm] + L-Proline [extracellular]
   Genes: Slc7a5

168. Amino Acid-Polyamine-Organocation (APC) TCDB:2.A.3.8.1
   Glycine [extracellular] + L-Valine [cytoplasm] <-> Glycine [cytoplasm] + L-Valine [extracellular]
   Genes: Slc7a5

169. Amino Acid-Polyamine-Organocation (APC) TCDB:2.A.3.8.1
   Glycine [extracellular] + L-Homoserine [cytoplasm] <-> Glycine [cytoplasm] + L-Homoserine [extracellular]
   Genes: Slc7a5